Gut microbiome atlas model msp_0477: Ubiquinone and other terpenoid-quinone biosynthesis
Organism: Firmicutes bacterium CAG:83 (metagenomic species pangenome msp_0477)
3 reactions.
The model file names no subsystems; reactions are grouped by the subsystem or pathway that their identifiers have in BiGG, VMH, KEGG or MetaCyc, so a group may be only a fragment of its pathway.

1. L-Tyrosine:2-oxoglutarate aminotransferase (rxn00527), EC 2.6.1.1, 2.6.1.1, 2.6.1.9, 2.6.1.5, 2.6.1.57, 2.6.1.9
   2-Oxoglutarate + L-Tyrosine <-> L-Glutamate + p-hydroxyphenylpyruvate  (cytosol)

2. Chorismate hydroxymutase (rxn01258), EC 5.4.4.2, 5.4.99.6
   Chorismate <-> Isochorismate  (cytosol)

3. rxn04673, EC 2.5.1.-
   1-4-Dihydroxy-2-naphthoate + Phytyl diphosphate -> CO2 + PPi + H+ + Demethylphylloquinone  (cytosol)